Cardiolipin Biosynthesis CL(a-13:0/18:2(9Z,11Z)/i-22:0/i-15:0) (SMP0043617, PW044521)

Organism: Homo sapiens
Category: Disease

Summary:
Cardiolipin (CL) is an important component of the inner mitochondrial membrane where it constitutes about 20% of the total lipid composition. It is essential for the optimal function of numerous enzymes that are involved in mitochondrial energy metabolism. (Wikipedia) Cardiolipin biosynthesis occurs mainly in the mitochondria, but there also exists an alternative synthesis route for CDP-diacylglycerol that takes place in the endoplasmic reticulum. This second route may supplement this pathway. All membrane-localized enzymes are coloured dark green in the image. First, dihydroxyacetone phosphate (or glycerone phosphate) from glycolysis is used by the cytosolic enzyme glycerol-3-phosphate dehydrogenase [NAD(+)] to synthesize sn-glycerol 3-phosphate. Second, the mitochondrial outer membrane enzyme glycerol-3-phosphate acyltransferase esterifies an acyl-group to the sn-1 position of sn-glycerol 3-phosphate to form 1-acyl-sn-glycerol 3-phosphate (lysophosphatidic acid or LPA). Third, the enzyme 1-acyl-sn-glycerol-3-phosphate acyltransferase converts LPA into phosphatidic acid (PA or 1,2-diacyl-sn-glycerol 3-phosphate) by esterifying an acyl-group to the sn-2 position of the glycerol backbone. PA is then transferred to the inner mitochondrial membrane to continue cardiolipin synthesis. Fourth, magnesium-dependent phosphatidate cytidylyltransferase catalyzes the conversion of PA into CDP-diacylglycerol. Fifth, CDP-diacylglycerol--glycerol-3-phosphate 3-phosphatidyltransferase synthesizes phosphatidylglycerophosphate (PGP). Sixth, phosphatidylglycerophosphatase and protein-tyrosine phosphatase dephosphorylates PGP to form phosphatidylglycerol (PG). Last, cardiolipin synthase catalyzes the synthesis of cardiolipin by transferring a phosphatidyl group from a second CDP-diacylglycerol to PG. It requires a divalent metal cation cofactor. Newly synthesized cardiolipins undergo remodeling, a process carried out by the enzyme tafazzin. A mutated tafazzin gene disrupts this post-synthetic remodeling and causes Barth syndrome (BTHS), an X-linked human disease (PMID: 16973164). BTHS patients seem to lack acyl specificity and consequently, many potential cardiolipin species can exist (PMID: 16226238).

Proteins:
Phosphatidate cytidylyltransferase 2 (CDS2, O95674); Cardiolipin synthase (CRLS1, Q9UJA2); CDP-diacylglycerol--glycerol-3-phosphate 3-phosphatidyltransferase, mitochondrial (PGS1, Q32NB8); Glycerol-3-phosphate acyltransferase 1, mitochondrial (GPAM, Q9HCL2); Glycerol-3-phosphate dehydrogenase [NAD(+)], cytoplasmic (GPD1, P21695); Phosphatidylglycerophosphatase and protein-tyrosine phosphatase 1 (PTPMT1, Q8WUK0); 1-acyl-sn-glycerol-3-phosphate acyltransferase epsilon (AGPAT5, Q9NUQ2)

Metabolites:
(9Z,11Z)-Octadecadienoyl-CoA; Anteisotridecanoyl-CoA; CDP-DG(a-13:0/18:2(9Z,11Z)); CDP-DG(i-22:0/i-15:0); CL(a-13:0/18:2(9Z,11Z)/i-22:0/i-15:0); Coenzyme A; Cytidine monophosphate; Cytidine triphosphate; Dihydroxyacetone phosphate; Glycerol 3-phosphate; Hydrogen Ion; LPA(a-13:0/0:0); NAD; NADH; PA(a-13:0/18:2(9Z,11Z)); PG(a-13:0/18:2(9Z,11Z)); PGP(a-13:0/18:2(9Z,11Z)); Phosphate; Pyrophosphate; Water

Reactions and transport:
1. NADH + Dihydroxyacetone phosphate + Hydrogen Ion => NAD + Glycerol 3-phosphate; catalysed by Glycerol-3-phosphate dehydrogenase [NAD(+)], cytoplasmic (GPD1)
2. Anteisotridecanoyl-CoA + Glycerol 3-phosphate => Coenzyme A + LPA(a-13:0/0:0); catalysed by Glycerol-3-phosphate acyltransferase 1, mitochondrial (GPAM)
3. LPA(a-13:0/0:0) + (9Z,11Z)-Octadecadienoyl-CoA => Coenzyme A + PA(a-13:0/18:2(9Z,11Z)); catalysed by 1-acyl-sn-glycerol-3-phosphate acyltransferase epsilon (AGPAT5)
4. Cytidine triphosphate + PA(a-13:0/18:2(9Z,11Z)) => CDP-DG(a-13:0/18:2(9Z,11Z)) + Pyrophosphate; catalysed by Phosphatidate cytidylyltransferase 2 (CDS2); EC 2.7.7.41
5. CDP-DG(a-13:0/18:2(9Z,11Z)) + Glycerol 3-phosphate => Cytidine monophosphate + PGP(a-13:0/18:2(9Z,11Z)); catalysed by CDP-diacylglycerol--glycerol-3-phosphate 3-phosphatidyltransferase, mitochondrial (PGS1); EC 2.7.8.5
6. Water + PGP(a-13:0/18:2(9Z,11Z)) => PG(a-13:0/18:2(9Z,11Z)) + Phosphate; catalysed by Phosphatidylglycerophosphatase and protein-tyrosine phosphatase 1 (PTPMT1)
7. PG(a-13:0/18:2(9Z,11Z)) + CDP-DG(i-22:0/i-15:0) => Cytidine monophosphate + CL(a-13:0/18:2(9Z,11Z)/i-22:0/i-15:0); catalysed by Cardiolipin synthase (CRLS1)

Linked pathways:
Glycolysis via Dihydroxyacetone phosphate

References:
PMID 16678169, PMID 21173190, PMID 22409430, PMID 18238778, PMID 16460752, PMID 24549054, PMID 7772607, PMID 14702039, PMID 17974005